One subsystem of AGORA2 Escherichia coli KTE219, a genome-scale metabolic model of Escherichia coli KTE219, version 2.01: 34 reactions and 42 genes.

- 2-Aryl-2-methylmalonate + H+ <=> 2-Arylpropionate + CO2 in the cytosol. 2-Aryl-2-methylmalonate carboxy-lyase, encoded by A17C_RS12795 or WP_001774011.1.
- Aldophosphamide + H+ + NADH <=> Alcophosphamide + NAD+ in the cytosol. alcophosphamide:NAD+ oxidoreductase, encoded by WP_000135343.1 or WP_001058819.1 or WP_001538461.1 or A17C_RS06345 or A17C_RS18315 or A17C_RS21155 or A17C_RS02215 or A17C_RS17100 or A17C_RS22650 or WP_001350789.1.
- H2O + NAD+ + o-Formylbenzoic acid <=> 2 H+ + NADH + Phthalate in the cytosol. 2-carboxybenzaldehyde dehydrogenase, encoded by A17C_RS07130 or WP_001289157.1 or WP_000799949.1.
- Cyclohexylamine + H2O + O2 => Cyclohexanone + Hydrogen peroxide + Ammonium in the cytosol. Cyclohexylamine:oxygen oxidoreductase (deaminating), encoded by WP_001094471.1 or A17C_RS11930.
- cis-3-Chloro-2-propene-1-ol + NAD+ <=> cis-3-Chloroallyl aldehyde + H+ + NADH in the cytosol. cis-3-Chloro-2-propene-1-ol:NAD+ oxidoreductase, encoded by A17C_RS21155 or A17C_RS06345 or A17C_RS02215 or A17C_RS18315 or WP_001350789.1 or A17C_RS22650 or A17C_RS17100 or WP_001058819.1 or WP_000135343.1 or WP_001538461.1.
- Cephalosporin C + H2O <=> Acetate + Deacetylcephalosporin C + H+ in the cytosol. Cephalosporin-C acetylhdrolase, encoded by WP_001539710.1 or WP_001298606.1.
- 3,4-Dichloroaniline + Malonyl-CoA <=> N-(3,4-Dichlorophenyl)-malonamate + CoA in the cytosol. Malonyl-CoA:3,4-dichloroaniline N-malonyltransferase, encoded by A17C_RS17170 or WP_000187876.1.
- Dichloromethane + H2O <=> 2 Hydrochloric Acid + formaldehyde in the cytosol. Dichloromethane chloride-lyase (chloride-hydrolysing), encoded by A17C_RS09275 or WP_000281694.1 or A17C_RS05265.
- formaldehyde + Mycothiol + NAD+ <=> H+ + NADH + S-Formylmycothiol in the cytosol. formaldehyde:NAD+ oxidoreductase (mycothiol-formylating), encoded by A17C_RS07130 or WP_001289157.1 or WP_000799949.1.
- 5,6-Dihydro-5-fluorouracil + H2O <=> alpha-Fluoro-beta-ureidopropionic acid + H+ in the cytosol. 5,6-dihydro-5-fluorouracil amidohydrolase, encoded by A17C_RS23805 or A17C_RS02775.
- 5-Deoxy-5-fluorocytidine + H2O + H+ <=> 5-Deoxy-5-fluorouridine + Ammonium in the cytosol. 5-deoxy-5-fluorocytidine aminohydrolase, encoded by A17C_RS21750.
- H2O + N-Formimino-L-aspartate <=> N-Formyl-L-aspartate + Ammonium in the cytosol. N-Formimino-L-aspartate iminohydrolase, encoded by A17C_RS21820.
- 5-Fluorodeoxyuridine + ATP <=> 5-Fluorodeoxyuridine monophosphate + ADP in the cytosol. ATP:5-fluorodeoxyuridine 5-phosphotransferase, encoded by WP_001173653.1.
- 5-Fluorouridine + ATP <=> 5-Fluorouridine monophosphate + ADP in the cytosol. ATP:5-fluorouridine 5-phosphotransferase, encoded by WP_000808354.1 or A17C_RS10870.
- 5-Fluorouracil + H+ + 5-Phospho-alpha-D-ribose 1-diphosphate <=> 5-Fluorouridine monophosphate + Diphosphate in the cytosol. 5-fluorouridine monophosphate:diphosphate phospho-alpha-D-ribosyl-transferase, encoded by A17C_RS13030 or WP_000334221.1.
- ATP + Guanidinoethyl methyl phosphate <=> ADP + H+ + N-Phosphoguanidinoethyl methyl phosphate in the cytosol. ATP:guanidinoethyyl-methyl-phosphate phosphotransferase, encoded by A17C_RS12285 or WP_001467886.1.
- 4-Hydroxybenzoylformate + H+ <=> 4-Hydroxybenzaldehyde (iJN746) + CO2 in the cytosol. 4-Hydroxybenzoylformate carboxy-lyase, encoded by A17C_RS0124820.
- Chloral Hydrate + H+ + NADH => Trichloroethanol + H2O + NAD+ in the cytosol. Trichloroethanol:NAD+ Oxidoreductase (EC 1.1.1.1), encoded by A17C_RS22650 or A17C_RS17100 or WP_001350789.1 or A17C_RS06345 or A17C_RS21155 or A17C_RS18315 or A17C_RS02215 or WP_001538461.1 or WP_000135343.1 or WP_001058819.1. KEGG R07105.
- 2-Hydroxy-4-hydroxymethyl-benzaldehyde + H2O + NAD+ <=> 4-Hydroxymethylsalicylate + 2 H+ + NADH in the cytosol. 4-Hydroxymethylsalicylaldehyde: NAD+ Oxidoreductase, encoded by WP_001289157.1 or A17C_RS07130 or WP_000799949.1.
- 1-Hydroxy-2-naphthaldehyde + H2O + NAD+ <=> 1-Hydroxy-2-naphthoate + 2 H+ + NADH in the cytosol. 1-Hydroxy-2-naphthaldehyde: NAD+ Oxidoreductase, encoded by WP_000799949.1 or A17C_RS07130 or WP_001289157.1.
- 6-Oxo-2-hydroxycyclohexane-1-carboxyl-CoA + H2O <=> 3-Hydroxypimelyl-CoA + H+ in the cytosol. 2-hydroxy-6-oxocyclohexane-1-carbonyl-CoA hydrolase (decyclizing), encoded by A17C_RS22580 or A17C_RS13800.
- 4-Hydroxy-5-phenyltetrahydro-1,3-oxazin-2-one + NAD+ <=> 5-Phenyl-1,3-oxazinane-2,4-dione + H+ + NADH in the cytosol. 4-hydroxy-5-phenyltetrahydro-1,3-oxazin-2-one:NAD+ oxidoreductase, encoded by WP_001538461.1 or WP_001058819.1 or WP_000135343.1 or WP_001350789.1 or A17C_RS22650 or A17C_RS17100 or A17C_RS18315 or A17C_RS02215 or A17C_RS21155 or A17C_RS06345.
- 3-Isopropylbut-3-enoyl-CoA + H2O <=> 3-Isopropylbut-3-enoic acid + CoA + 2 H+ in the cytosol. 3-Isopropylbut-3-enoyl-CoA thioesterase, encoded by A17C_RS22580 or A17C_RS13800.
- 2-Oxocyclohexane-1-carbonyl-CoA + H2O <=> 2 H+ + Pimeloyl-CoA in the cytosol. 2-Ketocyclohexane-1-carboxyl-CoA Hydrolase, encoded by A17C_RS22580 or A17C_RS13800.
- ATP + Deoxy-5-methylcytidylate <=> 5-Methyldeoxycytidine diphosphate + ADP in the cytosol. ATP:5-methyldeoxycytidine-5-phosphate phosphotransferase, encoded by WP_000224573.1.
- H2O + 2-Hydroxy-3-methylbenzaldehyde + NAD+ <=> 3-Methylsalicylate + 2 H+ + NADH in the cytosol. 3-Methylsalicylaldehyde: NAD+ Oxidoreductase, encoded by WP_001289157.1 or A17C_RS07130 or WP_000799949.1.
- 1-Naphthaldehyde + H2O + NAD+ <=> alpha-Naphthoic acid + 2 H+ + NADH in the cytosol. 1-Naphthaldehyde: NAD+ Oxidoreductase, encoded by WP_000799949.1 or WP_001289157.1 or A17C_RS07130.
- 2-Naphthaldehyde + H2O + NAD+ <=> beta-Naphthoic acid + 2 H+ + NADH in the cytosol. 2-Naphthaldehyde: NAD+ Oxidoreductase, encoded by WP_000799949.1 or A17C_RS07130 or WP_001289157.1.
- H2O + Penicillin <=> H+ + Penicilloic acid in the cytosol. Penicillin hydrolase, encoded by A17C_RS23805 or A17C_RS02775.
- H2O + Penicillin G => Benzylpenicilloic acid + H+ in the cytosol. Penicillin G Hydrolase, encoded by A17C_RS02775 or A17C_RS23805.
- 2-Phenyl-1,3-propanediol monocarbamate + NAD+ <=> 3-Carbamoyl-2-phenylpropionaldehyde + H+ + NADH in the cytosol. 2-phenyl-1,3-propanediol monocarbamate:NAD+ oxidoreductase, encoded by WP_001350789.1 or A17C_RS22650 or A17C_RS17100 or A17C_RS18315 or A17C_RS21155 or A17C_RS06345 or A17C_RS02215 or WP_001538461.1 or WP_001058819.1 or WP_000135343.1.
- NAD+ + trans-3-Chloro-2-propene-1-ol <=> H+ + NADH + trans-3-Chloroallyl aldehyde in the cytosol. trans-3-Chloro-2-propene-1-ol:NAD+ oxidoreductase, encoded by WP_001538461.1 or WP_001058819.1 or WP_000135343.1 or WP_001350789.1 or A17C_RS22650 or A17C_RS17100 or A17C_RS21155 or A17C_RS18315 or A17C_RS06345 or A17C_RS02215.
- 6-Thioinosine 5-monophosphate + H2O + NAD+ <=> 6-Thioxanthine 5-monophosphate + H+ + NADH in the cytosol. 6-thioinosine 5-monophosphate:NAD+ oxidoreductase, encoded by WP_001296289.1.
- ATP + Viomycin <=> ADP + H+ + O-Phosphoviomycin in the cytosol. ATP:viomycin O-phosphotransferase, encoded by A17C_RS03715 or WP_000002907.1.

Genes: A17C_RS12795, WP_001774011.1, WP_000135343.1, WP_001058819.1, WP_001538461.1, A17C_RS06345, A17C_RS18315, A17C_RS21155, A17C_RS02215, A17C_RS17100, A17C_RS22650, WP_001350789.1, A17C_RS07130, WP_001289157.1, WP_000799949.1, WP_001094471.1, A17C_RS11930, WP_001539710.1, WP_001298606.1, A17C_RS17170, WP_000187876.1, A17C_RS09275, WP_000281694.1, A17C_RS05265, A17C_RS23805, A17C_RS02775, A17C_RS21750, A17C_RS21820, WP_001173653.1, WP_000808354.1, A17C_RS10870, A17C_RS13030, WP_000334221.1, A17C_RS12285, WP_001467886.1, A17C_RS0124820, A17C_RS22580, A17C_RS13800, WP_000224573.1, WP_001296289.1, A17C_RS03715, WP_000002907.1

Subsystem: Xenobiotics metabolism